# Taurine and hypotaurine metabolism - Bacillus velezensis SQR9
KEGG pathway bamy00430
Organism: Bacillus velezensis SQR9 (Prokaryotes > Bacteria > Bacilli > Bacillus)
Derived from the reference map by orthology, which does not show that the pathway is active here.
Class: Metabolism > Metabolism of other amino acids

Phosphate acetyltransferase-acetate kinase pathway, acetyl-CoA => acetate (module M00579, complete in this genome):
1. Acetyl-CoA <=> Acetyl phosphate. Acetyl-CoA + Orthophosphate <=> CoA + Acetyl phosphate (R00230, EC 2.3.1.8). Catalysed by phosphate acetyltransferase: eutD (V529_37570).
2. Acetyl phosphate <=> Acetate. ATP + Acetate <=> ADP + Acetyl phosphate (R00315, EC 2.7.2.1). Catalysed by acetate kinase: ackA (V529_29300).

Further reactions:
- L-Glutamate => 2-Oxoglutarate. L-Glutamate + NAD+ + H2O <=> 2-Oxoglutarate + Ammonia + NADH + H+ (R00243, EC 1.4.1.2). Catalysed by glutamate dehydrogenase: gudB (V529_23810), rocG (V529_37720).
- Taurine => 5-L-Glutamyl-taurine. (5-L-Glutamyl)-peptide + Taurine <=> Peptide + 5-L-Glutamyl-taurine (R01687, EC 2.3.2.2). Catalysed by gamma-glutamyltranspeptidase / glutathione hydrolase: ggt (V529_18830), ywrD (V529_35950).
- Taurine + Pyruvate <=> Sulfoacetaldehyde + L-Alanine (R05652, EC 2.6.1.77). Catalysed by taurine-pyruvate aminotransferase: yhxA (V529_08870).
- L-Alanine <=> Pyruvate. L-Alanine + NAD+ + H2O <=> Pyruvate + Ammonia + NADH + H+ (R00396, EC 1.4.1.1). Catalysed by alanine dehydrogenase: ald (V529_31580).

Modules complete in this genome:
- Phosphate acetyltransferase-acetate kinase pathway, acetyl-CoA => acetate (M00579)
